Pentose phosphate pathway in Bacteroides dorei DSM 17855
Subsystem of AGORA2 Bacteroides dorei DSM 17855, a genome-scale metabolic model of Bacteroides dorei DSM 17855, version 2.01. It holds 19 reactions and 26 genes.

1. Deoxyribokinase, EC 2.7.1.15
   ATP + 2-deoxy-D-ribose -> 2-deoxy-D-ribose 5-phosphate(2-) + ADP + H+  (cytosol)
   Genes: 483217.6.peg.3881 or 483217.6.peg.4253
   Rhea 30874; KEGG R02750; MetaNetX MNXR97781

2. 2-Deoxy-D-ribose-5-phosphate acetaldehyde-lyase, EC 4.1.2.4
   2-deoxy-D-ribose 5-phosphate(2-) <-> Acetaldehyde + Glyceraldehyde 3-phosphate  (cytosol)
   Genes: 483217.6.peg.1457
   MetaNetX MNXR50871

3. 2-dehydro-3-deoxy-D-gluconate-6-phosphate, EC 4.1.2.14
   2-Dehydro-3-deoxy-D-gluconate 6-phosphate <-> Glyceraldehyde 3-phosphate + Pyruvate  (cytosol)
   Genes: 483217.6.2622_1.peg
   MetaNetX MNXR55318

4. Transaldolase, EC 2.2.1.2
   Glyceraldehyde 3-phosphate + Sedoheptulose 7-phosphate <-> D-Erythrose 4-phosphate + D-Fructose 6-phosphate  (cytosol)
   Genes: 483217.6.2380_41.peg or 483217.6.2381_41.peg
   KEGG R01827; MetaNetX MNXR104715

5. Sedoheptulose 1,7-bisphosphate D-glyceraldehyde-3-phosphate-lyase, EC 4.1.2.13
   Sedoheptulose 1,7-bisphosphate <-> Dihydroxyacetone phosphate + D-Erythrose 4-phosphate  (cytosol)
   Genes: 483217.6.peg.263 or 483217.6.peg.2774 or 483217.6.peg.3850
   MetaNetX MNXR2186

6. Transketolase, EC 2.2.1.1
   D-Erythrose 4-phosphate + D-xylulose 5-phosphate(2-) <-> D-Fructose 6-phosphate + Glyceraldehyde 3-phosphate  (cytosol)
   Genes: 483217.6.2502_43.peg or 483217.6.2503_44.peg or 483217.6.3460_42.peg or 483217.6.71_44.peg or 483217.6.72_43.peg
   KEGG R01830; MetaNetX MNXR104869

7. Transketolase, EC 2.2.1.1
   alpha-D-Ribose 5-phosphate + D-xylulose 5-phosphate(2-) <-> Glyceraldehyde 3-phosphate + Sedoheptulose 7-phosphate  (cytosol)
   Genes: 483217.6.2502_43.peg or 483217.6.2503_44.peg or 483217.6.3460_42.peg or 483217.6.71_44.peg or 483217.6.72_43.peg
   MetaNetX MNXR104868

8. ATPSedoheptulose 7-phosphate 1-phosphotransferase, EC 2.7.1.11
   ATP + Sedoheptulose 7-phosphate -> ADP + H+ + Sedoheptulose 1,7-bisphosphate  (cytosol)
   Genes: 483217.6.peg.1908 or 483217.6.peg.2687 or 483217.6.peg.2728 or 483217.6.peg.3854
   MetaNetX MNXR4174

9. beta-D-Glucose-6-phosphateNADP+ 1-oxoreductase, EC 1.1.1.49
   beta-D-glucose 6-phosphate + NADP+ <-> 6-phospho-D-glucono-1,5-lactone + H+ + NADPH  (cytosol)
   Genes: 483217.6.2964_46.peg
   MetaNetX MNXR2456

10. 6-Phosphogluconolactonase, EC 3.1.1.31
   6-phospho-D-glucono-1,5-lactone + H2O -> 6-Phospho-D-gluconate + H+  (cytosol)
   Genes: 483217.6.2965_31.peg
   Rhea 12559; KEGG R02035; MetaNetX MNXR102539

11. Phosphogluconate Dehydrogenase, EC 1.1.1.351, 1.1.1.44
   6-Phospho-D-gluconate + NADP+ -> CO2 + NADPH + D-ribulose 5-phosphate(2-)  (cytosol)
   Genes: 483217.6.2963_18.peg
   Rhea 10119; KEGG R01528; MetaNetX MNXR100389

12. Ribulose 5-Phosphate 3-Epimerase, EC 5.1.3.1
   D-ribulose 5-phosphate(2-) <-> D-xylulose 5-phosphate(2-)  (cytosol)
   Genes: 483217.6.peg.512
   KEGG R01529; MetaNetX MNXR104083

13. Ribose-5-Phosphate Isomerase, EC 5.3.1.6
   alpha-D-Ribose 5-phosphate <-> D-ribulose 5-phosphate(2-)  (cytosol)
   Genes: 483217.6.3459_40.peg
   MetaNetX MNXR104084

14. glucose 6-phosphate dehydrogenase
   D-Glucose 6-phosphate + NADP+ -> 6-phospho-D-glucono-1,5-lactone + H+ + NADPH  (cytosol)
   Genes: 483217.6.2964_46.peg

15. Ribokinase, EC 2.7.1.15
   ATP + D-ribose -> ADP + H+ + alpha-D-Ribose 5-phosphate  (cytosol)
   Genes: 483217.6.peg.3881 or 483217.6.peg.4253
   MetaNetX MNXR103431

16. Phosphoribosylpyrophosphate Synthetase, EC 2.7.6.1
   ATP + alpha-D-Ribose 5-phosphate <-> AMP + H+ + 5-Phospho-alpha-D-ribose 1-diphosphate  (cytosol)
   Genes: 483217.6.peg.2158
   MetaNetX MNXR103215

17. D-Ribulokinase, EC 2.7.1.47
   ATP + D-ribulose -> ADP + H+ + D-ribulose 5-phosphate(2-)  (cytosol)
   Genes: 483217.6.peg.3461

18. L-ribulokinase (L-ribulose), EC 2.7.1.16
   ATP + L-Ribulose -> ADP + H+ + L-Ribulose 5-phosphate  (cytosol)
   Genes: 483217.6.peg.3461
   MetaNetX MNXR5448

19. Xylulokinase, EC 2.7.1.17
   ATP + D-xylulose -> ADP + H+ + D-xylulose 5-phosphate(2-)  (cytosol)
   Genes: 483217.6.peg.810
   KEGG R01639; MetaNetX MNXR105255

Genes: 483217.6.peg.3881, 483217.6.peg.4253, 483217.6.peg.1457, 483217.6.2622_1.peg, 483217.6.peg.263, 483217.6.peg.2774, 483217.6.peg.3850, 483217.6.2964_46.peg, 483217.6.2963_18.peg, 483217.6.peg.1908, 483217.6.peg.2687, 483217.6.peg.2728, 483217.6.peg.3854, 483217.6.2965_31.peg, 483217.6.peg.2158, 483217.6.peg.3461, 483217.6.peg.512, 483217.6.3459_40.peg, 483217.6.2380_41.peg, 483217.6.2381_41.peg, 483217.6.2502_43.peg, 483217.6.2503_44.peg, 483217.6.3460_42.peg, 483217.6.71_44.peg, 483217.6.72_43.peg, 483217.6.peg.810